Fatty acid elongation in Lacticaseibacillus rhamnosus
Subsystem of Lactobacillus rhamnosus strain R709 (Tjmoutinho/Lactobacillus), a genome-scale metabolic model of Lacticaseibacillus rhamnosus. It holds 6 reactions and 1 gene.
The model file names no subsystems; reactions are grouped by the subsystem or pathway that their identifiers have in BiGG, VMH, KEGG or MetaCyc, so a group may be only a fragment of its pathway.

1. Hexanoyl-CoA:acetyl-CoA C-acyltransferase, EC 2.3.1.16
   Acetyl-CoA + Hexanoyl-CoA <-> CoA + 3-Oxooctanoyl-CoA  (cytosol)
   Genes: 47715_._276_._peg_._407

2. Octanoyl-CoA:acetyl-CoA C-acyltransferase, EC 2.3.1.16
   Acetyl-CoA + Octanoyl-CoA <-> CoA + 3-Oxodecanoyl-CoA  (cytosol)
   Genes: 47715_._276_._peg_._407

3. myristoyl-CoA:acetylCoA C-myristoyltransferase, EC 2.3.1.155, 2.3.1.16
   Acetyl-CoA + Myristoyl-CoA <-> CoA + 3-Oxopalmitoyl-CoA  (cytosol)
   Genes: 47715_._276_._peg_._407

4. Decanoyl-CoA:acetyl-CoA C-acyltransferase, EC 2.3.1.16
   Acetyl-CoA + Decanoyl-CoA <-> CoA + 3-Oxododecanoyl-CoA  (cytosol)
   Genes: 47715_._276_._peg_._407

5. butanoyl-CoA:acetyl-CoA C-butanoyltransferase, EC 2.3.1.16, 2.3.1.9
   Acetyl-CoA + Butyryl-CoA <-> CoA + 3-Oxohexanoyl-CoA  (cytosol)
   Genes: 47715_._276_._peg_._407 or 47715_._276_._peg_._407

6. Lauroyl-CoA:acetyl-CoA C-acyltransferase, EC 2.3.1.16
   Acetyl-CoA + Lauroyl-CoA <-> CoA + 3-Oxotetradecanoyl-CoA  (cytosol)
   Genes: 47715_._276_._peg_._407